Caulo (uditakankananonononono/mega27-02-virtual-cell): Glycolysis / Gluconeogenesis
Organism: an organism or community that the file does not name
19 reactions and 23 genes.
The model file names no subsystems; reactions are grouped by the subsystem or pathway that their identifiers have in BiGG, VMH, KEGG or MetaCyc, so a group may be only a fragment of its pathway.

1. Enolase, EC 4.2.1.11
   D-Glycerate 2-phosphate <-> H2O + Phosphoenolpyruvate  (cytosol)
   Genes: CCNA_01795
   Rhea 10164, 10165; KEGG R00658; MetaNetX MNXR97932

2. Pyruvate kinase, EC 2.7.1.40
   ADP + H+ + Phosphoenolpyruvate -> ATP + Pyruvate  (cytosol)
   Genes: CCNA_01750 or CCNA_02130
   Rhea 18157, 18158; KEGG R00200; MetaNetX MNXR103371

3. L-lactate dehydrogenase, EC 1.1.1.27
   L-Lactate + NAD+ <-> H+ + NADH + Pyruvate  (cytosol)
   Genes: CCNA_01209
   Rhea 23444, 23445; KEGG R00703; MetaNetX MNXR101040

4. Pyruvate dehydrogenase, EC 1.2.1.51, 1.2.4.1, 1.8.1.4, 2.3.1.12
   CoA + NAD+ + Pyruvate -> Acetyl-CoA + CO2 + NADH  (cytosol)
   Genes: CCNA_00346 or CCNA_01263 or CCNA_01799
   Rhea 28042, 28043; KEGG R00209; MetaNetX MNXR102425

5. Fructose-bisphosphate aldolase, EC 4.1.2.13
   D-Fructose 1,6-bisphosphate <-> Dihydroxyacetone phosphate + Glyceraldehyde 3-phosphate  (cytosol)
   Genes: CCNA_03360
   Rhea 14729, 14730; KEGG R01068; MetaNetX MNXR99459

6. Triose-phosphate isomerase, EC 5.3.1.1
   Dihydroxyacetone phosphate <-> Glyceraldehyde 3-phosphate  (cytosol)
   Genes: CCNA_01970 or CCNA_03359
   Rhea 18585, 18586; KEGG R01015; MetaNetX MNXR104918

7. Fructose 6-phosphate aldolase, EC 4.1.2
   D-Fructose 6-phosphate <-> Dihydroxyacetone + Glyceraldehyde 3-phosphate  (cytosol)
   Rhea 28002, 28003; MetaNetX MNXR99075

8. Glyceraldehyde-3-phosphate dehydrogenase, EC 1.2.1.12, 1.2.1.59
   Glyceraldehyde 3-phosphate + NAD+ + Phosphate <-> 3-Phospho-D-glyceroyl phosphate + H+ + NADH  (cytosol)
   Genes: CCNA_03358
   Rhea 10300, 10301; KEGG R01061; MetaNetX MNXR100040

9. Phosphoglycerate kinase, EC 2.7.2.3
   3-Phospho-D-glycerate + ATP <-> 3-Phospho-D-glyceroyl phosphate + ADP  (cytosol)
   Genes: CCNA_03359
   Rhea 14801, 14802; KEGG R01512; MetaNetX MNXR102538

10. Fructose-bisphosphatase, EC 3.1.3.11
   D-Fructose 1,6-bisphosphate + H2O -> D-Fructose 6-phosphate + Phosphate  (cytosol)
   Genes: CCNA_00310 or CCNA_01448 or CCNA_01449
   Rhea 11064, 11065; MetaNetX MNXR99465

11. Glucose 6 phosphate isomerase, EC 5.3.1.9
   Beta D glucose 6 phosphate <-> D-Fructose 6-phosphate  (cytosol)
   Genes: CCNA_00222
   KEGG R03321; MetaNetX MNXR99910

12. Glucose-6-phosphate isomerase, EC 5.3.1.9
   D-Glucose 6-phosphate <-> D-Fructose 6-phosphate  (cytosol)
   Genes: CCNA_00222
   MetaNetX MNXR102535

13. Glucose-6-phosphateisomerase,glycosome
   Alpha-D-glucose 6 phosphate <-> D-Fructose 6-phosphate  (cytosol)
   Genes: CCNA_00222

14. Aldose 1-epimerase (glucose)
   D-Glucose (glc__bD_c) <-> D-Glucose (glc__D_c)  (cytosol)
   Genes: CCNA_01485
   MetaNetX MNXR138465

15. Hexokinase (D-glucose:ATP), EC 2.7.1.1, 2.7.1.2
   ATP + D-Glucose -> ADP + D-Glucose 6-phosphate + H+  (cytosol)
   Genes: CCNA_02133
   Rhea 17825, 17826; KEGG R00299; MetaNetX MNXR100612

16. G6PI2_2
   D-Glucose 6-phosphate <-> Alpha-D-glucose 6 phosphate  (cytosol)

17. Glycine-cleavage complex, EC 1.8.1.4
   Dihydrolipolprotein H2S2X + NAD+ -> H+ + Lipoylprotein S2X + NADH  (cytosol)
   Genes: CCNA_03462 and CCNA_03463
   KEGG R03815; MetaNetX MNXR100069

18. Glucose-1-phosphate adenylyltransferase, EC 2.7.7.27
   ATP + D-Glucose 1-phosphate + H+ -> ADPglucose + Diphosphate  (cytosol)
   Genes: CCNA_03752
   Rhea 12120, 12121; KEGG R00948; MetaNetX MNXR100243

19. Phosphoglycerate mutase, EC 5.4.2.1, 5.4.2.11, 5.4.2.12
   D-Glycerate 2-phosphate <-> 3-Phospho-D-glycerate  (cytosol)
   Genes: CCNA_01413 or CCNA_02044 or CCNA_02344
   Rhea 15901, 15902; KEGG R01518; MetaNetX MNXR102547

Genes: CCNA_01795, CCNA_03360, CCNA_00310, CCNA_01448, CCNA_01449, CCNA_00222, CCNA_01485, CCNA_03358, CCNA_03462, CCNA_03463, CCNA_03752, CCNA_02133, CCNA_01209, CCNA_00346, CCNA_01263, CCNA_01799, CCNA_03359, CCNA_01413, CCNA_02044, CCNA_02344, CCNA_01750, CCNA_02130, CCNA_01970